filtered-Reactions.tbl (DriesClose/Validation-PaRMMoSaHN): L-isoleucine degradation I
Organism: an organism or community that the file does not name
29 reactions and 11 genes.

1. Succinyl-CoA:acetyl-CoA C-acyltransferase, EC 2.3.1.9, 2.3.1.16
   CoA + 3-Oxoadipyl-CoA → Acetyl-CoA + Succinyl-CoA  (cytosol)
   Genes: NOEMGP_10645 or NOEMGP_14215 or NOEMGP_15040

2. acetyl-CoA:propanoyl-CoA 2-C-acetyltransferase, EC 2.3.1.9, 2.3.1.16
   Acetyl-CoA + Propionyl-CoA ⇌ CoA + 2-Methylacetoacetyl-CoA  (cytosol)
   Genes: NOEMGP_10645 or NOEMGP_14215 or NOEMGP_15040

3. butanoyl-CoA:acetyl-CoA C-butanoyltransferase, EC 2.3.1.9, 2.3.1.16
   Acetyl-CoA + Butyryl-CoA ⇌ CoA + 3-Oxohexanoyl-CoA  (cytosol)
   Genes: NOEMGP_10645 or NOEMGP_14215 or NOEMGP_15040

4. Octanoyl-CoA:acetyl-CoA C-acyltransferase, EC 2.3.1.9, 2.3.1.16
   Acetyl-CoA + Octanoyl-CoA ⇌ CoA + 3-Oxodecanoyl-CoA  (cytosol)
   Genes: NOEMGP_10645 or NOEMGP_14215 or NOEMGP_15040

5. myristoyl-CoA:acetylCoA C-myristoyltransferase, EC 2.3.1.9, 2.3.1.16
   Acetyl-CoA + Myristoyl-CoA ⇌ CoA + 3-Oxopalmitoyl-CoA  (cytosol)
   Genes: NOEMGP_10645 or NOEMGP_14215 or NOEMGP_15040

6. Decanoyl-CoA:acetyl-CoA C-acyltransferase, EC 2.3.1.9, 2.3.1.16
   Acetyl-CoA + Decanoyl-CoA ⇌ CoA + 3-Oxododecanoyl-CoA  (cytosol)
   Genes: NOEMGP_10645 or NOEMGP_14215 or NOEMGP_15040

7. Hexanoyl-CoA:acetyl-CoA C-acyltransferase, EC 2.3.1.9, 2.3.1.16
   Acetyl-CoA + Hexanoyl-CoA ⇌ CoA + 3-Oxooctanoyl-CoA  (cytosol)
   Genes: NOEMGP_10645 or NOEMGP_14215 or NOEMGP_15040

8. rxn03796, EC 2.3.1.9, 2.3.1.16
   CoA + Benzoyl acetyl-CoA ⇌ H+ + Acetyl-CoA + Benzoyl-CoA  (cytosol)
   Genes: NOEMGP_10645 or NOEMGP_14215 or NOEMGP_15040

9. Acyl-CoA:acetyl-CoA C-acyltransferase, EC 2.3.1.9, 2.3.1.16
   Acetyl-CoA + Acyl-CoA ⇌ CoA + 3-Oxoacyl-CoA  (cytosol)
   Genes: NOEMGP_10645 or NOEMGP_14215 or NOEMGP_15040

10. Lauroyl-CoA:acetyl-CoA C-acyltransferase, EC 2.3.1.9, 2.3.1.16
   Acetyl-CoA + Lauroyl-CoA ⇌ CoA + 3-Oxotetradecanoyl-CoA  (cytosol)
   Genes: NOEMGP_10645 or NOEMGP_14215 or NOEMGP_15040

11. rxn07681, EC 2.3.1.9, 2.3.1.16
   Acetyl-CoA + OPC6-CoA ⇌ CoA + 3-Oxo-OPC8-CoA  (cytosol)
   Genes: NOEMGP_10645 or NOEMGP_14215 or NOEMGP_15040

12. rxn07685, EC 2.3.1.9, 2.3.1.16
   Acetyl-CoA + OPC4-CoA ⇌ CoA + 3-Oxo-OPC6-CoA  (cytosol)
   Genes: NOEMGP_10645 or NOEMGP_14215 or NOEMGP_15040

13. rxn07689, EC 2.3.1.9, 2.3.1.16
   Acetyl-CoA + (+)-7-Isojasmonic acid CoA ⇌ CoA + 3-Oxo-OPC4-CoA  (cytosol)
   Genes: NOEMGP_10645 or NOEMGP_14215 or NOEMGP_15040

14. rxn07727, EC 2.3.1.9, 2.3.1.16
   Acetyl-CoA + (4Z,7Z,10Z,13Z,16Z,19Z)-Docosahexaenoyl-CoA ⇌ CoA + (6Z,9Z,12Z,15Z,18Z,21Z)-3-Oxotetracosahexa-6,9,12,15,18,21-enoyl-CoA  (cytosol)
   Genes: NOEMGP_10645 or NOEMGP_14215 or NOEMGP_15040

15. rxn07743, EC 2.3.1.9, 2.3.1.16
   Acetyl-CoA + (4Z,7Z,10Z,13Z,16Z)-Docosapentaenoyl-CoA ⇌ CoA + (6Z,9Z,12Z,15Z,18Z)-3-Oxotetracosapenta-6,9,12,15,18-enoyl-CoA  (cytosol)
   Genes: NOEMGP_10645 or NOEMGP_14215 or NOEMGP_15040

16. 7-methyl-3-oxo-6-octenoyl-CoA:acetyl-CoA C-acyltransferase, EC 2.3.1.9, 2.3.1.16
   CoA + 7-Methyl-3-oxo-6-octenoyl-CoA ⇌ Acetyl-CoA + 5-Methylhex-4-enoyl-CoA  (cytosol)
   Genes: NOEMGP_10645 or NOEMGP_14215 or NOEMGP_15040

17. 3-methylcrotonyl-CoA:acetyl-CoA C-acyltransferase, EC 2.3.1.9, 2.3.1.16
   CoA + 5-Methyl-3-oxo-4-hexenoyl-CoA ⇌ H+ + Acetyl-CoA + Dimethylacryloyl-CoA  (cytosol)
   Genes: NOEMGP_10645 or NOEMGP_14215 or NOEMGP_15040

18. L-Leucine:2-oxoglutarate aminotransferase, EC 2.6.1.42
   2-Oxoglutarate + L-Leucine ⇌ L-Glutamate + 4MOP  (cytosol)
   Genes: NOEMGP_12645

19. L-Valine:2-oxoglutarate aminotransferase, EC 2.6.1.42
   2-Oxoglutarate + L-Valine ⇌ L-Glutamate + 3-Methyl-2-oxobutanoate  (cytosol)
   Genes: NOEMGP_12645

20. L-Isoleucine:2-oxoglutarate aminotransferase, EC 2.6.1.42
   2-Oxoglutarate + L-Isoleucine ⇌ L-Glutamate + 3MOP  (cytosol)
   Genes: NOEMGP_12645

21. (S)-3-methyl-2-oxopentanoate:NAD+ 2-oxidoreductase (CoA-methylbutanoylating), EC 1.2.1.25
   NAD + CoA + 3MOP → CO2 + NADH + 2-Methylbutyryl-CoA  (cytosol)
   Genes: NOEMGP_03850 or NOEMGP_05915

22. 3-methyl-2-oxobutanoate:NAD+ oxidoreductase (CoA-mehtylpropanoylating), EC 1.2.1.25
   NAD + CoA + 3-Methyl-2-oxobutanoate → CO2 + NADH + Isobutyryl-CoA  (cytosol)
   Genes: NOEMGP_03850 or NOEMGP_05915

23. 4-methyl-2-oxopentanoate:NAD+ oxidoreductase (CoA-mehtylpropanoylating), EC 1.2.1.25
   NAD + CoA + 4MOP → CO2 + NADH + Isovaleryl-CoA  (cytosol)
   Genes: NOEMGP_03850 or NOEMGP_05915

24. (S)-3-Hydroxybutanoyl-CoA hydro-lyase, EC 4.2.1.150
   (S)-3-Hydroxybutyryl-CoA ⇌ H2O + Crotonyl-CoA  (cytosol)

25. (3R)-3-Hydroxybutanoyl-CoA hydro-lyase, EC 4.2.1.150
   (R)-3-Hydroxybutanoyl-CoA ⇌ H2O + Crotonyl-CoA  (cytosol)

26. rxn03874, EC 4.2.1.150
   H+ + H2O + Crotonyl-CoA ⇌ 3-Hydroxybutanoyl-CoA  (cytosol)

27. 2-methyl-branched-chain-acyl-CoA:NAD+ 2-oxidoreductase, EC 1.3.8.5, 1.3.1.52
   H+ + NADH + Tiglyl-CoA → NAD + 2-Methylbutyryl-CoA  (cytosol)
   Genes: NOEMGP_08315 or NOEMGP_09935 or NOEMGP_10630 or NOEMGP_10690 or NOEMGP_13935

28. acetyl-CoA C-acyltransferase, putative / 3-ketoacyl-CoA thiolase, putative, EC 2.3.1.9, 2.3.1.16
   CoA + 3alpha,7alpha-Dihydroxy-5beta-24-oxocholestanoyl-CoA → Propionyl-CoA + Chenodeoxyglycocholoyl-CoA  (cytosol)
   Genes: NOEMGP_10645 or NOEMGP_14215 or NOEMGP_15040

29. 3-ketoacyl-CoA thiolase, EC 2.3.1.9, 2.3.1.16
   CoA + 3-Oxostearoyl-CoA → H+ + Acetyl-CoA + Palmitoyl-CoA  (cytosol)
   Genes: NOEMGP_10645 or NOEMGP_14215 or NOEMGP_15040